Oxidative Phosphorylation in Homo sapiens (part 2 of 3)
Subsystem of enterocyte_BiGG (Anna-cell/mimeco), a genome-scale metabolic model of Homo sapiens. It holds 8 reactions and 99 genes.
The model file names no subsystems; reactions are grouped by the subsystem or pathway that their identifiers have in BiGG, VMH, KEGG or MetaCyc, so a group may be only a fragment of its pathway.

(continued) and ATP5MF and ATP5ME and ATP5PB) or (ATP5MG and NSF and ATP5MC1 and ATP5MF and ATP5PD and ATP5PF and ATP5ME and ATP5PB) or (ATP5MG and NSF and ATP5PD and ATP5PF and ATP5MC2 and ATP5PB and ATP5MF and ATP5ME) or (NSF and ATP5MF and ATP5PB and ATP5PD and ATP5PF and ATP5ME and ATP5MC3 and ATP5MG) or (ATP5MG and ATP5MC2 and NSF and ATP5PD and ATP5MF and ATP5PB and ATP5PF and ATP5ME) or (NSF and ATP5MF and ATP5PB and ATP5PD and ATP5ME and ATP5MC3 and ATP5MG and ATP5PF) or (ATP5MC2 and NSF and ATP5PB and ATP5PD and ATP5ME and ATP5MG and ATP5MF and ATP5PF) or (ATP5MC3 and NSF and ATP5MF and ATP5PB and ATP5PD and ATP5ME and ATP5MG and ATP5PF) or (NSF and ATP5PD and ATP5PF and ATP5ME and ATP5MC3 and ATP5PB and ATP5MG and ATP5MF) or (NSF and ATP5PB and ATP5PF and ATP5PD and ATP5ME and ATP5MC3 and ATP5MG and ATP5MF) or (ATP5MG and NSF and ATP5PD and ATP5MF and ATP5PB and ATP5PF and ATP5MC1 and ATP5ME) or (NSF and ATP5MF and ATP5PB and ATP5PD and ATP5MC1 and ATP5ME and ATP5MG and ATP5PF) or (NSF and ATP5MF and ATP5PB and ATP5PD and ATP5ME and ATP5MG and ATP5PF and ATP5MC3) or (ATP5MG and NSF and ATP5PD and ATP5PF and ATP5MC2 and ATP5MF and ATP5ME and ATP5PB) or (ATP5MG and NSF and ATP5MC1 and ATP5MF and ATP5PB and ATP5PD and ATP5PF and ATP5ME) or (ATP5MG and ATP5MC2 and NSF and ATP5PD and ATP5PF and ATP5MF and ATP5ME and ATP5PB) or (NSF and ATP5PB and ATP5PD and ATP5PF and ATP5ME and ATP5MG and ATP5MC2 and ATP5MF) or (ATP5MG and NSF and ATP5PD and ATP5MF and ATP5PF and ATP5MC2 and ATP5PB and ATP5ME) or (ATP5MC3 and NSF and ATP5PD and ATP5ME and ATP5PB and ATP5MG and ATP5MF and ATP5PF) or (ATP5MG and ATP5MC2 and NSF and ATP5PD and ATP5MF and ATP5PF and ATP5PB and ATP5ME) or (NSF and ATP5PB and ATP5PD and ATP5ME and ATP5MG and ATP5MF and ATP5MC3 and ATP5PF) or (ATP5MC2 and NSF and ATP5PB and ATP5PD and ATP5PF and ATP5ME and ATP5MG and ATP5MF) or (ATP5MG and NSF and ATP5PD and ATP5MF and ATP5PF and ATP5MC3 and ATP5ME and ATP5PB) or (NSF and ATP5PB and ATP5PD and ATP5ME and ATP5MG and ATP5PF and ATP5MC3 and ATP5MF) or (ATP5MG and NSF and ATP5PD and ATP5MF and ATP5PB and ATP5PF and ATP5ME and ATP5MC3) or (ATP5MG and NSF and ATP5PD and ATP5MF and ATP5PB and ATP5PF and ATP5ME and ATP5MC3) or (ATP5MC3 and NSF and ATP5PB and ATP5PD and ATP5ME and ATP5MG and ATP5PF and ATP5MF) or (ATP5MC3 and ATP5MG and NSF and ATP5PD and ATP5MF and ATP5PB and ATP5PF and ATP5ME) or (NSF and ATP5PB and ATP5PD and ATP5MC1 and ATP5ME and ATP5MG and ATP5MF and ATP5PF) or (ATP5MG and NSF and ATP5PD and ATP5MF and ATP5MC3 and ATP5PF and ATP5ME and ATP5PB) or (NSF and ATP5PD and ATP5PF and ATP5ME and ATP5MC3 and ATP5PB and ATP5MG and ATP5MF) or (ATP5MG and NSF and ATP5PD and ATP5MF and ATP5PB and ATP5MC3 and ATP5PF and ATP5ME) or (ATP5MG and NSF and ATP5PD and ATP5PF and ATP5MF and ATP5ME and ATP5MC3 and ATP5PB) or (NSF and ATP5PB and ATP5PD and ATP5ME and ATP5MC3 and ATP5MG and ATP5MF and ATP5PF) or (ATP5MG and ATP5MC2 and NSF and ATP5PD and ATP5PB and ATP5PF and ATP5MF and ATP5ME) or (NSF and ATP5PF and ATP5PB and ATP5PD and ATP5MC1 and ATP5ME and ATP5MG and ATP5MF) or (ATP5MC3 and NSF and ATP5PD and ATP5PF and ATP5ME and ATP5PB and ATP5MG and ATP5MF) or (ATP5MG and ATP5MC2 and NSF and ATP5PD and ATP5MF and ATP5PF and ATP5ME and ATP5PB) or (ATP5MG and NSF and ATP5PD and ATP5PB and ATP5MF and ATP5MC3 and ATP5PF and ATP5ME) or (ATP5MG and NSF and ATP5PD and ATP5MF and ATP5PB and ATP5PF and ATP5MC3 and ATP5ME) or (NSF and ATP5PB and ATP5PD and ATP5PF and ATP5ME and ATP5MG and ATP5MC2 and ATP5MF) or (ATP5MG and NSF and ATP5PD and ATP5PB and ATP5MF and ATP5MC2 and ATP5PF and ATP5ME) or (ATP5MC3 and ATP5MG and NSF and ATP5PD and ATP5MF and ATP5PF and ATP5ME and ATP5PB) or (NSF and ATP5MF and ATP5PD and ATP5ME and ATP5PB and ATP5MG and ATP5MC2 and ATP5PF) or (NSF and ATP5PB and ATP5PD and ATP5PF and ATP5MC1 and ATP5ME and ATP5MG and ATP5MF) or (ATP5MC2 and NSF and ATP5MF and ATP5PB and ATP5PD and ATP5ME and ATP5MG and ATP5PF) or (ATP5MC3 and ATP5MG and NSF and ATP5PD and ATP5PB and ATP5PF and ATP5MF and ATP5ME) or (ATP5MC3 and ATP5MG and NSF and ATP5PD and ATP5MF and ATP5PF and ATP5ME and ATP5PB) or (ATP5MG and NSF and ATP5PD and ATP5PB and ATP5MF and ATP5MC1 and ATP5PF and ATP5ME) or (ATP5MG and NSF and ATP5PD and ATP5MF and ATP5MC2 and ATP5PB and ATP5PF and ATP5ME) or (ATP5MG and NSF and ATP5MC1 and ATP5PD and ATP5PB and ATP5MF and ATP5PF and ATP5ME) or (ATP5MC3 and ATP5MG and NSF and ATP5PD and ATP5MF and ATP5PB and ATP5PF and ATP5ME) or (ATP5MG and NSF and ATP5MC1 and ATP5PD and ATP5MF and ATP5PB and ATP5PF and ATP5ME) or (ATP5MG and NSF and ATP5PD and ATP5MF and ATP5PB and ATP5PF and ATP5MC1 and ATP5ME) or (ATP5MG and NSF and ATP5PD and ATP5MF and ATP5PF and ATP5ME and ATP5MC3 and ATP5PB) or (ATP5MC2 and NSF and ATP5PB and ATP5PD and ATP5PF and ATP5ME and ATP5MG and ATP5MF) or (ATP5MG and NSF and ATP5MC1 and ATP5PD and ATP5PB and ATP5MF and ATP5PF and ATP5ME) or (NSF and ATP5MF and ATP5PB and ATP5PD and ATP5ME and ATP5MC3 and ATP5MG and ATP5PF) or (NSF and ATP5PB and ATP5PD and ATP5ME and ATP5MC3 and ATP5MG and ATP5PF and ATP5MF) or (ATP5MG and NSF and ATP5MC1 and ATP5PB and ATP5PD and ATP5PF and ATP5MF and ATP5ME) or (ATP5MC3 and ATP5MG and NSF and ATP5PD and ATP5PB and ATP5PF and ATP5MF and ATP5ME) or (ATP5MG and NSF and ATP5PD and ATP5MF and ATP5PF and ATP5MC1 and ATP5ME and ATP5PB) or (ATP5MG and NSF and ATP5MC1 and ATP5PB and ATP5MF and ATP5PD and ATP5PF and ATP5ME) or (ATP5MC3 and NSF and ATP5MF and ATP5PD and ATP5PF and ATP5ME and ATP5PB and ATP5MG) or (ATP5MG and NSF and ATP5PD and ATP5PB and ATP5PF and ATP5MF and ATP5MC3 and ATP5ME) or (ATP5MG and NSF and ATP5PD and ATP5MF and ATP5PF and ATP5MC1 and ATP5ME and ATP5PB) or (ATP5MG and NSF and ATP5PD and ATP5PB and ATP5MF and ATP5PF and ATP5ME and ATP5MC3) or (ATP5MG and NSF and ATP5PD and ATP5MF and ATP5MC2 and ATP5PF and ATP5ME and ATP5PB) or (NSF and ATP5PB and ATP5PD and ATP5ME and ATP5MG and ATP5MC2 and ATP5MF and ATP5PF) or (NSF and ATP5MF and ATP5PB and ATP5PD and ATP5PF and ATP5ME and ATP5MG and ATP5MC3) or (ATP5MG and NSF and ATP5PD and ATP5PB and ATP5MF and ATP5MC2 and ATP5PF and ATP5ME) or (ATP5MC2 and NSF and ATP5MF and ATP5PB and ATP5PD and ATP5PF and ATP5ME and ATP5MG) or (NSF and ATP5MF and ATP5PB and ATP5PD and ATP5MC1 and ATP5ME and ATP5MG and ATP5PF) or (NSF and ATP5MF and ATP5PF and ATP5PD and ATP5ME and ATP5PB and ATP5MG and ATP5MC2) or (ATP5MG and NSF and ATP5MC1 and ATP5PD and ATP5MF and ATP5PF and ATP5ME and ATP5PB) or (ATP5MG and NSF and ATP5MC1 and ATP5PD and ATP5PF and ATP5MF and ATP5ME and ATP5PB) or (ATP5MG and NSF and ATP5PD and ATP5PF and ATP5MF and ATP5MC1 and ATP5ME and ATP5PB) or (ATP5MG and NSF and ATP5PD and ATP5MF and ATP5MC1 and ATP5PF and ATP5ME and ATP5PB) or (ATP5MG and NSF and ATP5MC1 and ATP5PD and ATP5PF and ATP5MF and ATP5ME and ATP5PB) or (ATP5MC2 and NSF and ATP5PD and ATP5ME and ATP5PB and ATP5MG and ATP5PF and ATP5MF) or (ATP5MG and NSF and ATP5PD and ATP5MF and ATP5PB and ATP5MC1 and ATP5PF and ATP5ME) or (NSF and ATP5PD and ATP5ME and ATP5MC3 and ATP5PB and ATP5MG and ATP5MF and ATP5PF) or (ATP5MG and NSF and ATP5PD and ATP5MF and ATP5PB and ATP5PF and ATP5MC3 and ATP5ME) or (ATP5MG and ATP5MC2 and NSF and ATP5PD and ATP5PB and ATP5MF and ATP5PF and ATP5ME) or (ATP5MG and NSF and ATP5PD and ATP5PB and ATP5MF and ATP5PF and ATP5MC3 and ATP5ME) or (ATP5MG and NSF and ATP5PD and ATP5PF and ATP5MF and ATP5MC3 and ATP5ME and ATP5PB) or (ATP5MG and ATP5MC2 and NSF and ATP5PD and ATP5MF and ATP5PB and ATP5PF and ATP5ME) or (ATP5MC3 and NSF and ATP5MF and ATP5PB and ATP5PD and ATP5PF and ATP5ME and ATP5MG) or (ATP5MG and NSF and ATP5PD and ATP5PB and ATP5PF and ATP5MF and ATP5ME and ATP5MC3) or (ATP5MC3 and NSF and ATP5PB and ATP5PD and ATP5ME and ATP5MG and ATP5MF and ATP5PF) or (ATP5MC3 and ATP5MG and NSF and ATP5PD and ATP5MF and ATP5PB and ATP5PF and ATP5ME) or (ATP5MC2 and NSF and ATP5PD and ATP5ME and ATP5PB and ATP5MG and ATP5MF and ATP5PF) or (NSF and ATP5PB and ATP5PD and ATP5MC1 and ATP5ME and ATP5MG and ATP5PF and ATP5MF) or (NSF and ATP5MF and ATP5PD and ATP5ME and ATP5MC3 and ATP5PB and ATP5MG and ATP5PF) or (ATP5MG and NSF and ATP5PD and ATP5MC2 and ATP5MF and ATP5PF and ATP5ME and ATP5PB) or (NSF and ATP5PF and ATP5PB and ATP5PD and ATP5ME and ATP5MG and ATP5MC3 and ATP5MF) or (ATP5MG and NSF and ATP5PD and ATP5PB and ATP5PF and ATP5MC2 and ATP5MF and ATP5ME) or (ATP5MC3 and ATP5MG and NSF and ATP5PD and ATP5MF and ATP5PF and ATP5ME and ATP5PB) or (ATP5MG and NSF and ATP5MC1 and ATP5MF and ATP5PB and ATP5PD and ATP5PF and ATP5ME) or (ATP5MC3 and ATP5MG and NSF and ATP5PD and ATP5MF and ATP5PF and ATP5ME and ATP5PB) or (ATP5MC3 and NSF and ATP5MF and ATP5PD and ATP5ME and ATP5PB and ATP5MG and ATP5PF) or (ATP5MG and ATP5MC2 and NSF and ATP5PD and ATP5PB and ATP5MF and ATP5PF and ATP5ME) or (NSF and ATP5MF and ATP5PD and ATP5ME and ATP5MC3 and ATP5PB and ATP5MG and ATP5PF) or (NSF and ATP5MF and ATP5PD and ATP5MC1 and ATP5ME and ATP5PB and ATP5MG and ATP5PF) or (NSF and ATP5MF and ATP5PD and ATP5MC1 and ATP5ME and ATP5PB and ATP5MG and ATP5PF) or (NSF and ATP5PB and ATP5PD and ATP5ME and ATP5MG and ATP5MF and ATP5MC3 and ATP5PF) or (ATP5MG and NSF and ATP5PD and ATP5MF and ATP5PF and ATP5PB and ATP5ME and ATP5MC3) or (ATP5MG and NSF and ATP5PD and ATP5MF and ATP5PB and ATP5PF and ATP5ME and ATP5MC3) or (ATP5MG and NSF and ATP5PD and ATP5PB and ATP5MF and ATP5PF and ATP5ME and ATP5MC3) or (NSF and ATP5PB and ATP5PD and ATP5MC1 and ATP5ME and ATP5MG and ATP5MF and ATP5PF) or (ATP5MG and NSF and ATP5MC1 and ATP5PD and ATP5PB and ATP5PF and ATP5MF and ATP5ME) or (ATP5MC2 and NSF and ATP5MF and ATP5PD and ATP5ME and ATP5PB and ATP5MG and ATP5PF) or (NSF and ATP5PB and ATP5PD and ATP5ME and ATP5MC3 and ATP5MG and ATP5MF and ATP5PF) or (ATP5MG and NSF and ATP5PD and ATP5PF and ATP5MF and ATP5PB and ATP5MC1 and ATP5ME) or (NSF and ATP5PB and ATP5PD and ATP5PF and ATP5ME and ATP5MC3 and ATP5MG and ATP5MF) or (NSF and ATP5PD and ATP5ME and ATP5PB and ATP5MG and ATP5MC2 and ATP5MF and ATP5PF) or (NSF and ATP5MF and ATP5PB and ATP5PD and ATP5ME and ATP5MG and ATP5PF and ATP5MC3) or (ATP5MG and ATP5MC2 and NSF and ATP5PD and ATP5MF and ATP5PF and ATP5ME and ATP5PB) or (ATP5MG and NSF and ATP5PD and ATP5PF and ATP5MF and ATP5MC2 and ATP5ME and ATP5PB) or (NSF and ATP5PB and ATP5PD and ATP5MC1 and ATP5ME and ATP5MG and ATP5MF and ATP5PF) or (NSF and ATP5MF and ATP5PB and ATP5PD and ATP5PF and ATP5ME and ATP5MG and ATP5MC2) or (ATP5MG and NSF and ATP5PD and ATP5MF and ATP5PB and ATP5MC3 and ATP5PF and ATP5ME) or (ATP5MC3 and NSF and ATP5PD and ATP5PF and ATP5ME and ATP5PB and ATP5MG and ATP5MF) or (NSF and ATP5MF and ATP5PB and ATP5PD and ATP5PF and ATP5ME and ATP5MC3 and ATP5MG) or (NSF and ATP5MF and ATP5PD and ATP5ME and ATP5PB and ATP5MG and ATP5MC2 and ATP5PF) or (ATP5MG and NSF and ATP5MC1 and ATP5MF and ATP5PD and ATP5PF and ATP5ME and ATP5PB) or (ATP5MG and ATP5MC2 and NSF and ATP5PD and ATP5MF and ATP5PB and ATP5PF and ATP5ME) or (ATP5MG and NSF and ATP5PD and ATP5PB and ATP5MF and ATP5MC3 and ATP5PF and ATP5ME) or (ATP5MG and ATP5MC2 and NSF and ATP5PD and ATP5PB and ATP5PF and ATP5MF and ATP5ME) or (ATP5MC3 and NSF and ATP5PB and ATP5PD and ATP5ME and ATP5MG and ATP5MF and ATP5PF) or (ATP5MG and NSF and ATP5MC1 and ATP5PD and ATP5PB and ATP5MF and ATP5PF and ATP5ME) or (ATP5MG and NSF and ATP5MC1 and ATP5PD and ATP5MF and ATP5PB and ATP5PF and ATP5ME) or (ATP5MG and NSF and ATP5MC1 and ATP5PB and ATP5MF and ATP5PD and ATP5PF and ATP5ME) or (ATP5MG and NSF and ATP5PD and ATP5PB and ATP5MC2 and ATP5PF and ATP5MF and ATP5ME) or (NSF and ATP5PB and ATP5PF and ATP5PD and ATP5ME and ATP5MG and ATP5MC2 and ATP5MF) or (ATP5MC3 and ATP5MG and NSF and ATP5PD and ATP5MF and ATP5PF and ATP5ME and ATP5PB) or (ATP5MC3 and ATP5MG and NSF and ATP5PD and ATP5PB and ATP5MF and ATP5PF and ATP5ME) or (ATP5MG and NSF and ATP5PD and ATP5PF and ATP5PB and ATP5MF and ATP5ME and ATP5MC3) or (ATP5MC2 and NSF and ATP5PF and ATP5PB and ATP5PD and ATP5ME and ATP5MG and ATP5MF) or (NSF and ATP5MF and ATP5PD and ATP5MC1 and ATP5ME and ATP5PB and ATP5MG and ATP5PF) or (ATP5MG and NSF and ATP5MC1 and ATP5MF and ATP5PF and ATP5PB and ATP5PD and ATP5ME) or (NSF and ATP5PF and ATP5PB and ATP5PD and ATP5ME and ATP5MG and ATP5MC2 and ATP5MF) or (ATP5MG and NSF and ATP5MC1 and ATP5PD and ATP5MF and ATP5PF and ATP5ME and ATP5PB) or (ATP5MG and NSF and ATP5PD and ATP5PF and ATP5PB and ATP5MF and ATP5MC1 and ATP5ME) or (ATP5MG and NSF and ATP5MC1 and ATP5PD and ATP5MF and ATP5PB and ATP5PF and ATP5ME) or (ATP5MC3 and ATP5MG and NSF and ATP5PD and ATP5MF and ATP5PF and ATP5ME and ATP5PB) or (ATP5MC3 and ATP5MG and NSF and ATP5PD and ATP5PB and ATP5MF and ATP5PF and ATP5ME) or (ATP5MG and NSF and ATP5PD and ATP5PF and ATP5MF and ATP5MC3 and ATP5ME and ATP5PB) or (NSF and ATP5PB and ATP5PD and ATP5ME and ATP5MC3 and ATP5MG and ATP5MF and ATP5PF) or (ATP5MG and NSF and ATP5PD and ATP5MF and ATP5MC2 and ATP5PF and ATP5ME and ATP5PB) or (ATP5MG and NSF and ATP5MC1 and ATP5PD and ATP5MF and ATP5PB and ATP5PF and ATP5ME) or (ATP5MG and NSF and ATP5MC1 and ATP5PB and ATP5PD and ATP5MF and ATP5PF and ATP5ME) or (ATP5MG and NSF and ATP5PD and ATP5MF and ATP5PF and ATP5ME and ATP5MC3 and ATP5PB) or (ATP5MC3 and ATP5MG and NSF and ATP5PD and ATP5MF and ATP5PF and ATP5ME and ATP5PB) or (ATP5MC2 and NSF and ATP5MF and ATP5PB and ATP5PD and ATP5ME and ATP5MG and ATP5PF) or (NSF and ATP5PD and ATP5ME and ATP5PB and ATP5MG and ATP5MC2 and ATP5PF and ATP5MF) or (ATP5MG and NSF and ATP5PD and ATP5MF and ATP5PF and ATP5MC1 and ATP5ME and ATP5PB) or (ATP5MG and NSF and ATP5MC1 and ATP5PD and ATP5MF and ATP5PF and ATP5ME and ATP5PB) or (ATP5MG and NSF and ATP5PD and ATP5MF and ATP5PF and ATP5ME and ATP5MC3 and ATP5PB) or (ATP5MG and NSF and ATP5PD and ATP5MC2 and ATP5PB and ATP5MF and ATP5PF and ATP5ME) or (ATP5MC3 and NSF and ATP5PB and ATP5PF and ATP5PD and ATP5ME and ATP5MG and ATP5MF) or (ATP5MG and NSF and ATP5MC1 and ATP5PD and ATP5MF and ATP5PF and ATP5ME and ATP5PB) or (ATP5MC3 and NSF and ATP5PB and ATP5PD and ATP5PF and ATP5ME and ATP5MG and ATP5MF) or (ATP5MC2 and NSF and ATP5PD and ATP5ME and ATP5PB and ATP5MG and ATP5PF and ATP5MF) or (ATP5MG and NSF and ATP5PD and ATP5MF and ATP5PB and ATP5PF and ATP5ME and ATP5MC3) or (ATP5MG and NSF and ATP5PD and ATP5MF and ATP5MC2 and ATP5PF and ATP5ME and ATP5PB) or (ATP5MG and ATP5MC2 and NSF and ATP5PD and ATP5MF and ATP5PF and ATP5ME and ATP5PB) or (ATP5MG and NSF and ATP5PD and ATP5MF and ATP5PB and ATP5PF and ATP5MC1 and ATP5ME) or (NSF and ATP5PB and ATP5PD and ATP5PF and ATP5ME and ATP5MG and ATP5MF and ATP5MC3) or (ATP5MG and NSF and ATP5PD and ATP5PB and ATP5MF and ATP5PF and ATP5ME and ATP5MC3) or (ATP5MC2 and NSF and ATP5PF and ATP5PD and ATP5ME and ATP5PB and ATP5MG and ATP5MF) or (NSF and ATP5PB and ATP5PD and ATP5ME and ATP5MC3 and ATP5MG and ATP5PF and ATP5MF) or (ATP5MG and ATP5MC2 and NSF and ATP5PD and ATP5PB and ATP5MF and ATP5PF and ATP5ME) or (ATP5MG and ATP5MC2 and NSF and ATP5PD and ATP5MF and ATP5PB and ATP5PF and ATP5ME) or (ATP5MG and NSF and ATP5PD and ATP5PF and ATP5MF and ATP5MC1 and ATP5ME and ATP5PB) or (ATP5MG and NSF and ATP5MC1 and ATP5PD and ATP5MF and ATP5PF and ATP5ME and ATP5PB) or (ATP5MG and NSF and ATP5MC1 and ATP5MF and ATP5PB and ATP5PD and ATP5PF and ATP5ME) or (NSF and ATP5PB and ATP5PD and ATP5ME and ATP5MG and ATP5PF and ATP5MC3 and ATP5MF) or (ATP5MG and NSF and ATP5MC1 and ATP5PD and ATP5MF and ATP5PB and ATP5PF and ATP5ME) or (NSF and ATP5PD and ATP5ME and ATP5PB and ATP5MG and ATP5MC2 and ATP5PF and ATP5MF) or (ATP5MC3 and ATP5MG and NSF and ATP5PD and ATP5PF and ATP5PB and ATP5MF and ATP5ME) or (ATP5MG and NSF and ATP5MC1 and ATP5PB and ATP5MF and ATP5PD and ATP5PF and ATP5ME) or (NSF and ATP5PB and ATP5PD and ATP5PF and ATP5ME and ATP5MC3 and ATP5MG and ATP5MF) or (NSF and ATP5PF and ATP5PB and ATP5PD and ATP5MC1 and ATP5ME and ATP5MG and ATP5MF) or (ATP5MG and NSF and ATP5PD and ATP5MF and ATP5PB and ATP5PF and ATP5MC2 and ATP5ME) or (ATP5MG and NSF and ATP5PD and ATP5PF and ATP5MF and ATP5PB and ATP5MC3 and ATP5ME) or (ATP5MG and NSF and ATP5PD and ATP5MF and ATP5PB and ATP5PF and ATP5MC3 and ATP5ME) or (NSF and ATP5PD and ATP5PF and ATP5ME and ATP5PB and ATP5MG and ATP5MF and ATP5MC3) or (NSF and ATP5MF and ATP5PD and ATP5ME and ATP5PB and ATP5MG and ATP5MC2 and ATP5PF) or (NSF and ATP5MF and ATP5PF and ATP5PB and ATP5PD and ATP5ME and ATP5MG and ATP5MC3) or (NSF and ATP5PB and ATP5PD and ATP5ME and ATP5MG and ATP5MC2 and ATP5PF and ATP5MF) or (ATP5MC2 and NSF and ATP5MF and ATP5PB and ATP5PD and ATP5ME and ATP5MG and ATP5PF) or (ATP5MC3 and NSF and ATP5PB and ATP5PF and ATP5PD and ATP5ME and ATP5MG and ATP5MF) or (NSF and ATP5PB and ATP5PD and ATP5MC1 and ATP5ME and ATP5MG and ATP5MF and ATP5PF) or (ATP5MG and NSF and ATP5PD and ATP5PB and ATP5PF and ATP5MF and ATP5MC1 and ATP5ME) or (NSF and ATP5PB and ATP5PD and ATP5ME and ATP5MG and ATP5MC2 and ATP5MF and ATP5PF) or (NSF and ATP5MF and ATP5PB and ATP5PD and ATP5MC1 and ATP5ME and ATP5MG and ATP5PF) or (ATP5MG and NSF and ATP5PD and ATP5MF and ATP5PF and ATP5MC3 and ATP5ME and ATP5PB) or (NSF and ATP5PD and ATP5ME and ATP5PB and ATP5MG and ATP5MC2 and ATP5MF and ATP5PF) or (ATP5MG and NSF and ATP5PD and ATP5PB and ATP5PF and ATP5MF and ATP5MC1 and ATP5ME) or (ATP5MG and NSF and ATP5MC1 and ATP5MF and ATP5PB and ATP5PD and ATP5PF and ATP5ME) or (NSF and ATP5MF and ATP5PB and ATP5PD and ATP5ME and ATP5MG and ATP5PF and ATP5MC3) or (NSF and ATP5PB and ATP5PD and ATP5MC1 and ATP5ME and ATP5MG and ATP5MF and ATP5PF) or (ATP5MG and NSF and ATP5MC1 and ATP5MF and ATP5PF and ATP5PD and ATP5ME and ATP5PB) or (ATP5MG and NSF and ATP5PD and ATP5PB and ATP5MC2 and ATP5MF and ATP5PF and ATP5ME) or (NSF and ATP5PB and ATP5PD and ATP5PF and ATP5ME and ATP5MG and ATP5MF and ATP5MC3) or (ATP5MC2 and NSF and ATP5PF and ATP5PD and ATP5ME and ATP5PB and ATP5MG and ATP5MF) or (ATP5MG and NSF and ATP5MC1 and ATP5MF and ATP5PB and ATP5PD and ATP5PF and ATP5ME) or (NSF and ATP5PB and ATP5PD and ATP5ME and ATP5MC3 and ATP5MG and ATP5MF and ATP5PF) or (NSF and ATP5PB and ATP5PD and ATP5MC1 and ATP5ME and ATP5MG and ATP5PF and ATP5MF) or (ATP5MG and NSF and ATP5PD and ATP5MF and ATP5PF and ATP5ME and ATP5MC3 and ATP5PB) or (ATP5MG and NSF and ATP5PD and ATP5MC2 and ATP5MF and ATP5PF and ATP5ME and ATP5PB) or (ATP5MG and NSF and ATP5MC1 and ATP5PD and ATP5MF and ATP5PF and ATP5ME and ATP5PB) or (NSF and ATP5PB and ATP5PD and ATP5ME and ATP5MG and ATP5MC2 and ATP5MF and ATP5PF) or (NSF and ATP5MF and ATP5PF and ATP5PD and ATP5ME and ATP5MC3 and ATP5PB and ATP5MG) or (ATP5MC3 and NSF and ATP5PF and ATP5PB and ATP5PD and ATP5ME and ATP5MG and ATP5MF) or (NSF and ATP5PB and ATP5PD and ATP5ME and ATP5MG and ATP5PF and ATP5MC3 and ATP5MF) or (ATP5MC3 and NSF and ATP5PD and ATP5ME and ATP5PB and ATP5MG and ATP5PF and ATP5MF) or (ATP5MG and NSF and ATP5MC1 and ATP5PD and ATP5MF and ATP5PB and ATP5PF and ATP5ME) or (ATP5MG and ATP5MC2 and NSF and ATP5PD and ATP5PB and ATP5MF and ATP5PF and ATP5ME) or (ATP5MG and ATP5MC2 and NSF and ATP5PD and ATP5MF and ATP5PF and ATP5ME and ATP5PB) or (ATP5MC2 and NSF and ATP5PB and ATP5PD and ATP5ME and ATP5MG and ATP5PF and ATP5MF) or (NSF and ATP5MF and ATP5PF and ATP5PD and ATP5MC1 and ATP5ME and ATP5PB and ATP5MG) or (ATP5MG and NSF and ATP5PD and ATP5MF and ATP5PF and ATP5MC3 and ATP5ME and ATP5PB) or (ATP5MG and ATP5MC2 and NSF and ATP5PD and ATP5MF and ATP5PB and ATP5PF and ATP5ME) or (ATP5MG and ATP5MC2 and NSF and ATP5PD and ATP5PB and ATP5PF and ATP5MF and ATP5ME) or (ATP5MC3 and ATP5MG and NSF and ATP5PD and ATP5PB and ATP5MF and ATP5PF and ATP5ME) or (ATP5MC3 and NSF and ATP5MF and ATP5PB and ATP5PD and ATP5ME and ATP5MG and ATP5PF) or (NSF and ATP5PB and ATP5PD and ATP5ME and ATP5MC3 and ATP5MG and ATP5PF and ATP5MF) or (NSF and ATP5PF and ATP5PD and ATP5ME and ATP5PB and ATP5MG and ATP5MC3 and ATP5MF) or (ATP5MC2 and NSF and ATP5PD and ATP5PF and ATP5ME and ATP5PB and ATP5MG and ATP5MF) or (ATP5MG and NSF and ATP5PD and ATP5MF and ATP5PB and ATP5PF and ATP5MC3 and ATP5ME) or (NSF and ATP5MF and ATP5PB and ATP5PF and ATP5PD and ATP5ME and ATP5MG and ATP5MC3) or (NSF and ATP5PD and ATP5ME and ATP5PB and ATP5MG and ATP5PF and ATP5MC3 and ATP5MF) or (ATP5MG and NSF and ATP5PD and ATP5MF and ATP5PB and ATP5MC1 and ATP5PF and ATP5ME) or (ATP5MC2 and NSF and ATP5MF and ATP5PB and ATP5PD and ATP5ME and ATP5MG and ATP5PF) or (ATP5MG and NSF and ATP5PD and ATP5PB and ATP5MF and ATP5PF and ATP5ME and ATP5MC3) or (NSF and ATP5MF and ATP5PB and ATP5PD and ATP5ME and ATP5MG and ATP5MC2 and ATP5PF) or (NSF and ATP5PB and ATP5PD and ATP5ME and ATP5MG and ATP5MC3 and ATP5MF and ATP5PF) or (ATP5MG and NSF and ATP5PD and ATP5MF and ATP5MC2 and ATP5PB and ATP5PF and ATP5ME) or (ATP5MG and NSF and ATP5PD and ATP5PF and ATP5MF and ATP5MC1 and ATP5ME and ATP5PB) or (ATP5MG and NSF and ATP5MC1 and ATP5PD and ATP5PF and ATP5MF and ATP5PB and ATP5ME) or (NSF and ATP5MF and ATP5PD and ATP5PF and ATP5ME and ATP5MC3 and ATP5PB and ATP5MG) or (ATP5MG and NSF and ATP5MC1 and ATP5PD and ATP5MF and ATP5PB and ATP5PF and ATP5ME) or (ATP5MG and NSF and ATP5PD and ATP5MF and ATP5PB and ATP5PF and ATP5ME and ATP5MC3) or (NSF and ATP5PD and ATP5PF and ATP5ME and ATP5PB and ATP5MG and ATP5MC2 and ATP5MF) or (ATP5MC2 and NSF and ATP5MF and ATP5PD and ATP5ME and ATP5PB and ATP5MG and ATP5PF) or (ATP5MG and NSF and ATP5MC1 and ATP5MF and ATP5PB and ATP5PD and ATP5PF and ATP5ME) or (ATP5MC3 and NSF and ATP5PB and ATP5PD and ATP5ME and ATP5MG and ATP5PF and ATP5MF) or (ATP5MG and NSF and ATP5PD and ATP5PB and ATP5MF and ATP5PF and ATP5ME and ATP5MC3) or (ATP5MG and NSF and ATP5PD and ATP5MF and ATP5MC1 and ATP5PF and ATP5ME and ATP5PB) or (ATP5MG and ATP5MC2 and NSF and ATP5PD and ATP5MF and ATP5PB and ATP5PF and ATP5ME) or (ATP5MG and NSF and ATP5PD and ATP5MF and ATP5PF and ATP5ME and ATP5MC3 and ATP5PB) or (ATP5MC2 and NSF and ATP5PB and ATP5PD and ATP5ME and ATP5MG and ATP5MF and ATP5PF) or (ATP5MC3 and NSF and ATP5PB and ATP5PD and ATP5ME and ATP5MG and ATP5MF and ATP5PF) or (ATP5MC3 and NSF and ATP5MF and ATP5PD and ATP5ME and ATP5PB and ATP5MG and ATP5PF) or (ATP5MG and NSF and ATP5MC1 and ATP5PF and ATP5MF and ATP5PB and ATP5PD and ATP5ME) or (ATP5MG and NSF and ATP5MC1 and ATP5MF and ATP5PD and ATP5PF and ATP5ME and ATP5PB) or (NSF and ATP5MF and ATP5PF and ATP5PB and ATP5PD and ATP5ME and ATP5MC3 and ATP5MG) or (ATP5MG and NSF and ATP5MC1 and ATP5PD and ATP5PB and ATP5PF and ATP5MF and ATP5ME) or (NSF and ATP5PF and ATP5PB and ATP5PD and ATP5ME and ATP5MC3 and ATP5MG and ATP5MF) or (ATP5MG and NSF and ATP5PD and ATP5MC2 and ATP5PB and ATP5PF and ATP5MF and ATP5ME) or (ATP5MG and NSF and ATP5PD and ATP5MF and ATP5PB and ATP5PF and ATP5ME and ATP5MC3) or (ATP5MC3 and NSF and ATP5MF and ATP5PB and ATP5PD and ATP5PF and ATP5ME and ATP5MG) or (NSF and ATP5MF and ATP5PB and ATP5PF and ATP5PD and ATP5ME and ATP5MC3 and ATP5MG) or (ATP5MG and NSF and ATP5PD and ATP5MF and ATP5PB and ATP5PF and ATP5MC3 and ATP5ME) or (ATP5MC3 and ATP5MG and NSF and ATP5PD and ATP5PF and ATP5MF and ATP5ME and ATP5PB) or (ATP5MG and NSF and ATP5PD and ATP5PB and ATP5PF and ATP5MF and ATP5MC1 and ATP5ME) or (NSF and ATP5MF and ATP5PB and ATP5PD and ATP5ME and ATP5MG and ATP5PF and ATP5MC3) or (ATP5MG and NSF and ATP5MC1 and ATP5PD and ATP5PB and ATP5PF and ATP5MF and ATP5ME) or (NSF and ATP5PB and ATP5PD and ATP5PF and ATP5ME and ATP5MG and ATP5MC2 and ATP5MF) or (NSF and ATP5PD and ATP5PF and ATP5MC1 and ATP5ME and ATP5PB and ATP5MG and ATP5MF) or (NSF and ATP5PD and ATP5ME and ATP5PB and ATP5MG and ATP5MC2 and ATP5MF and ATP5PF) or (ATP5MC2 and NSF and ATP5PB and ATP5PD and ATP5ME and ATP5MG and ATP5MF and ATP5PF) or (ATP5MC3 and ATP5MG and NSF and ATP5PD and ATP5MF and ATP5PF and ATP5ME and ATP5PB) or (ATP5MG and NSF and ATP5MC1 and ATP5PB and ATP5PF and ATP5MF and ATP5PD and ATP5ME) or (ATP5MG and NSF and ATP5MC1 and ATP5PD and ATP5MF and ATP5PB and ATP5PF and ATP5ME) or (ATP5MG and NSF and ATP5PD and ATP5PB and ATP5PF and ATP5MF and ATP5MC3 and ATP5ME) or (NSF and ATP5PB and ATP5PD and ATP5ME and ATP5MG and ATP5MC2 and ATP5PF and ATP5MF) or (ATP5MG and NSF and ATP5PD and ATP5MF and ATP5MC2 and ATP5PF and ATP5ME and ATP5PB) or (NSF and ATP5MF and ATP5PB and ATP5PD and ATP5ME and ATP5MC3 and ATP5MG and ATP5PF) or (NSF and ATP5MF and ATP5PD and ATP5ME and ATP5MC3 and ATP5PB and ATP5MG and ATP5PF) or (NSF and ATP5MF and ATP5PF and ATP5PD and ATP5ME and ATP5PB and ATP5MG and ATP5MC3) or (ATP5MG and NSF and ATP5PD and ATP5PB and ATP5PF and ATP5MF and ATP5MC2 and ATP5ME) or (ATP5MC3 and NSF and ATP5PD and ATP5ME and ATP5PB and ATP5MG and ATP5MF and ATP5PF) or (ATP5MG and ATP5MC2 and NSF and ATP5PD and ATP5MF and ATP5PB and ATP5PF and ATP5ME) or (NSF and ATP5PB and ATP5PD and ATP5ME and ATP5MC3 and ATP5MG and ATP5MF and ATP5PF) or (ATP5MG and NSF and ATP5PD and ATP5MF and ATP5MC2 and ATP5PB and ATP5PF and ATP5ME) or (ATP5MC3 and ATP5MG and NSF and ATP5PD and ATP5PB and ATP5PF and ATP5MF and ATP5ME) or (ATP5MC3 and ATP5MG and NSF and ATP5PD and ATP5PF and ATP5MF and ATP5ME and ATP5PB) or (ATP5MG and NSF and ATP5PD and ATP5PB and ATP5MF and ATP5PF and ATP5MC1 and ATP5ME) or (NSF and ATP5PB and ATP5PD and ATP5PF and ATP5MC1 and ATP5ME and ATP5MG and ATP5MF) or (ATP5MC2 and NSF and ATP5PD and ATP5ME and ATP5PB and ATP5MG and ATP5MF and ATP5PF) or (ATP5MC2 and NSF and ATP5MF and ATP5PB and ATP5PD and ATP5ME and ATP5MG and ATP5PF) or (ATP5MG and NSF and ATP5PD and ATP5PB and ATP5MF and ATP5MC1 and ATP5PF and ATP5ME) or (ATP5MG and NSF and ATP5MC1 and ATP5MF and ATP5PB and ATP5PF and ATP5PD and ATP5ME) or (ATP5MC3 and ATP5MG and NSF and ATP5PD and ATP5PF and ATP5MF and ATP5PB and ATP5ME) or (NSF and ATP5PB and ATP5PD and ATP5ME and ATP5MG and ATP5MC2 and ATP5MF and ATP5PF) or (ATP5MC3 and ATP5MG and NSF and ATP5PD and ATP5PB and ATP5PF and ATP5MF and ATP5ME) or (ATP5MG and NSF and ATP5PD and ATP5MF and ATP5PF and ATP5ME and ATP5MC3 and ATP5PB) or (NSF and ATP5PB and ATP5PF and ATP5PD and ATP5MC1 and ATP5ME and ATP5MG and ATP5MF) or (ATP5MG and NSF and ATP5MC1 and ATP5PD and ATP5MF and ATP5PF and ATP5ME and ATP5PB) or (ATP5MG and NSF and ATP5PD and ATP5MF and ATP5PB and ATP5PF and ATP5MC1 and ATP5ME) or (NSF and ATP5MF and ATP5PB and ATP5PD and ATP5MC1 and ATP5ME and ATP5MG and ATP5PF) or (ATP5MG and ATP5MC2 and NSF and ATP5PD and ATP5PB and ATP5MF and ATP5PF and ATP5ME)).
- ubiquinone-10 + FADH2 -> Ubiquinol-10 + FAD in the mitochondrion. complex II reaction for respiratory chain, no gene assigned.
- NADH [mitochondrion] + 5 H+ [mitochondrion] + ubiquinone-10 [mitochondrion] -> 4 H+ [cytosol] + NAD+ [mitochondrion] + Ubiquinol-10 [mitochondrion]. NADH dehydrogenase, mitochondrial, encoded by (NDUFB9 and NDUFS2 and NDUFS1 and NDUFA12 and NDUFA6 and NDUFB3 and NDUFB4 and NDUFS6 and NDUFA3 and NDUFC2 and NDUFA1 and NDUFS7 and NDUFS8 and NDUFC1 and NDUFV3 and NDUFA10 and NDUFS5 and NDUFB10 and MT-ND3 and NDUFS3 and TUSC3 and MT-ND6 and MT-ND4L and NDUFB6 and NDUFB1 and NDUFA7 and NDUFV1 and NDUFA5 and MT-ND4 and COXFA4 and NDUFA13 and NDUFB8 and NDUFA9 and NDUFB5 and NDUFA11 and NDUFS4 and NDUFB7 and MT-ND2 and NDUFA2 and NDUFA8 and NDUFB2 and NDUFAB1 and MT-ND1 and MT-ND5 and NDUFV2) or (NDUFB9 and NDUFS2 and NDUFS1 and NDUFA6 and NDUFA12 and NDUFB3 and NDUFB4 and NDUFS6 and NDUFC2 and NDUFA3 and NDUFA1 and NDUFS7 and NDUFS8 and NDUFB6 and NDUFC1 and NDUFA10 and NDUFS5 and NDUFB10 and MT-ND3 and TUSC3 and NDUFS3 and MT-ND6 and MT-ND4L and NDUFB1 and NDUFA7 and NDUFV1 and NDUFA5 and MT-ND4 and COXFA4 and NDUFA13 and NDUFB8 and NDUFA9 and NDUFA11 and NDUFB5 and NDUFS4 and NDUFB7 and MT-ND2 and NDUFA2 and NDUFA8 and NDUFB2 and MT-ND1 and NDUFV3 and NDUFAB1 and NDUFV2 and MT-ND5) or (NDUFB9 and NDUFS2 and NDUFS1 and NDUFA6 and NDUFA12 and NDUFB3 and NDUFB4 and NDUFS6 and NDUFC2 and NDUFA3 and NDUFA1 and NDUFS7 and NDUFS8 and TUSC3 and NDUFC1 and NDUFA10 and NDUFS5 and MT-ND3 and NDUFB10 and NDUFS3 and MT-ND6 and NDUFB6 and MT-ND4L and NDUFB1 and NDUFA7 and NDUFV1 and NDUFA5 and MT-ND4 and COXFA4 and NDUFA13 and NDUFB8 and NDUFA9 and NDUFB5 and NDUFA11 and NDUFS4 and NDUFB7 and MT-ND2 and NDUFA2 and NDUFA8 and NDUFB2 and MT-ND1 and NDUFV3 and NDUFAB1 and MT-ND5 and NDUFV2) or (NDUFB9 and NDUFS2 and NDUFS1 and NDUFA12 and NDUFA6 and NDUFB3 and NDUFB4 and NDUFS6 and NDUFA3 and NDUFC2 and NDUFS7 and NDUFA1 and NDUFS8 and NDUFB6 and NDUFC1 and NDUFV3 and NDUFA10 and NDUFS5 and MT-ND3 and NDUFB10 and NDUFS3 and TUSC3 and MT-ND6 and MT-ND4L and NDUFB1 and NDUFA7 and NDUFV1 and NDUFA5 and MT-ND4 and COXFA4 and NDUFA13 and NDUFB8 and NDUFA9 and NDUFA11 and NDUFB5 and NDUFS4 and NDUFB7 and MT-ND2 and NDUFA2 and NDUFA8 and NDUFB2 and MT-ND1 and NDUFAB1 and NDUFV2 and MT-ND5) or (NDUFB9 and NDUFS2 and NDUFS1 and NDUFA12 and NDUFA6 and NDUFB3 and NDUFB4 and NDUFS6 and NDUFA3 and NDUFC2 and NDUFA1 and NDUFS7 and NDUFS8 and TUSC3 and NDUFC1 and NDUFV3 and NDUFA10 and NDUFS5 and NDUFB10 and MT-ND3 and NDUFS3 and MT-ND6 and NDUFB6 and MT-ND4L and NDUFB1 and NDUFA7 and NDUFA5 and NDUFV1 and MT-ND4 and COXFA4 and NDUFA13 and NDUFB8 and NDUFA9 and NDUFA11 and NDUFB5 and NDUFS4 and MT-ND2 and NDUFB7 and NDUFA2 and NDUFA8 and NDUFB2 and NDUFAB1 and MT-ND1 and MT-ND5 and NDUFV2) or (NDUFB9 and NDUFS2 and NDUFS1 and NDUFA12 and NDUFA6 and NDUFB3 and NDUFB4 and NDUFS6 and NDUFC2 and NDUFA3 and NDUFS7 and NDUFA1 and NDUFS8 and TUSC3 and NDUFB6 and NDUFC1 and NDUFA10 and NDUFS5 and NDUFB10 and MT-ND3 and NDUFS3 and MT-ND6 and MT-ND4L and NDUFB1 and NDUFA7 and NDUFA5 and NDUFV1 and MT-ND4 and COXFA4 and NDUFA13 and NDUFB8 and NDUFA9 and NDUFB5 and NDUFA11 and NDUFS4 and MT-ND2 and NDUFB7 and NDUFA2 and NDUFA8 and NDUFB2 and MT-ND1 and NDUFAB1 and NDUFV3 and MT-ND5 and NDUFV2) or (NDUFB9 and NDUFS2 and NDUFS1 and NDUFA6 and NDUFA12 and NDUFB3 and NDUFB4 and NDUFS6 and NDUFC2 and NDUFA3 and NDUFS7 and NDUFA1 and NDUFS8 and NDUFC1 and NDUFA10 and NDUFS5 and MT-ND3 and NDUFB10 and NDUFS3 and TUSC3 and MT-ND6 and NDUFB6 and MT-ND4L and NDUFB1 and NDUFA7 and NDUFV1 and NDUFA5 and MT-ND4 and COXFA4 and NDUFA13 and NDUFB8 and NDUFA9 and NDUFB5 and NDUFA11 and NDUFS4 and NDUFB7 and MT-ND2 and NDUFA2 and NDUFA8 and NDUFB2 and NDUFAB1 and MT-ND1 and NDUFV3 and MT-ND5 and NDUFV2) or (NDUFB9 and NDUFS2 and NDUFS1 and NDUFA6 and NDUFA12 and NDUFB3 and NDUFB4 and NDUFS6 and NDUFC2 and NDUFA3 and NDUFS7 and NDUFA1 and NDUFS8 and TUSC3 and NDUFB6 and NDUFC1 and NDUFV3 and NDUFA10 and NDUFS5 and MT-ND3 and NDUFB10 and NDUFS3 and MT-ND6 and MT-ND4L and NDUFB1 and NDUFA7 and NDUFA5 and NDUFV1 and MT-ND4 and COXFA4 and NDUFA13 and NDUFB8 and NDUFA9 and NDUFB5 and NDUFA11 and NDUFS4 and NDUFB7 and MT-ND2 and NDUFA2 and NDUFA8 and NDUFB2 and NDUFAB1 and MT-ND1 and MT-ND5 and NDUFV2).
- H2O + Diphosphate -> H+ + 2 phosphate in the mitochondrion. inorganic diphosphatase (EC 3.6.1.1), encoded by PPA2 or PPA2 or PPA2 or PPA2.
- H+ + NADPH + Oxidized thioredoxin -> NADP+ + Reduced thioredoxin in the cytosol. thioredoxin reductase (NADPH) (EC 1.6.4.5, 1.8.1.9), encoded by TXNRD1 or TXNRD1 or TXNRD1 or TXNRD1.
- ubiquinone-10 [mitochondrion] + Glycerol 3-phosphate [cytosol] <-> Ubiquinol-10 [mitochondrion] + Dihydroxyacetone phosphate [cytosol]. Sn-Glycerol-3-Phosphate: (Acceptor) 2-Oxidoreductase, encoded by CFAP410 or MARK1 or PFKL or PFKM or PFKP.